Vitamin B6 metabolism in Escherichia coli KTE114
Subsystem of AGORA2 Escherichia coli KTE114, a genome-scale metabolic model of Escherichia coli KTE114, version 2.01. It holds 14 reactions and 15 genes.

reaction | equation | compartment | EC | gene rule | PMID
E4PD: Erythrose 4-phosphate dehydrogenase | D-Erythrose 4-phosphate + H2O + NAD+ <-> 4-Phospho-D-erythronate + 2 H+ + NADH | cytosol | 1.2.1.72 | 1169321.3.3411.peg | -
PERD: Erythronate 4-phosphate (4per) dehydrogenase | 4-Phospho-D-erythronate + NAD+ <-> H+ + NADH + 2-Oxo-3-hydroxy-4-phosphobutanoate | cytosol | 1.1.1.290 | 1169321.3.325_4.peg or 1169321.3.4158_3.peg or 1169321.3.418_4.peg | -
OHPBAT: O-Phospho-4-hydroxy-L-threonine:2-oxoglutarate aminotransferase | L-glutamate + 2-Oxo-3-hydroxy-4-phosphobutanoate <-> 2-Oxoglutarate + O-Phospho-4-hydroxy-L-threonine | cytosol | 2.6.1.52 | 1169321.3.2793.peg | -
4HTHRS: 4-Hydroxy-L-threonine synthase | H2O + O-Phospho-4-hydroxy-L-threonine -> 4-Hydroxy-L-threonine + phosphate | cytosol | 4.2.3.1 | WC5_RS11805 | -
PHTHRDH: NAD-dependent threonine 4-phosphate dehydrogenase | NAD+ + O-Phospho-4-hydroxy-L-threonine <-> 2-Amino-3-oxo-4-phosphonooxybutyrate + H+ + NADH | cytosol | 1.1.1.262 | 1169321.3.1996_6.peg | -
PDX5PSYN: pyridoxine 5-phosphate synthase | 3-Amino-2-oxopropyl phosphate + 1-deoxy-D-xylulose 5-phosphate -> 2 H2O + H+ + Pyridoxine 5-phosphate + phosphate | cytosol | 2.6.99.2 | 1169321.3.4349.peg | -
PDX5PO: Pyridoxine 5-Phosphate Oxidase | O2 + Pyridoxine 5-phosphate -> Hydrogen peroxide + Pyridoxal 5-phosphate | cytosol | 1.4.3.5 | 1169321.3.3245.peg | -
PYDXPP: Pyridoxal 5-Phosphate Phosphatase | H2O + Pyridoxal 5-phosphate -> phosphate + Pyridoxal | cytosol | 3.1.3.74 | 1169321.3.2643_16.peg | -
PYDXK: Pyridoxal Kinase | ATP + Pyridoxal -> ADP + H+ + Pyridoxal 5-phosphate | cytosol | 2.7.1.35 | 1169321.3.3247_11.peg or 1169321.3.4222_11.peg | -
PDX5PO2: pyridoxine 5-phosphate oxidase (anaerboic | NAD+ + Pyridoxine 5-phosphate -> H+ + NADH + Pyridoxal 5-phosphate | cytosol | 1.4.3.5 | - | -
PLPS: Pyridoxine biosynthesis glutamine amidotransferase | Glyceraldehyde 3-phosphate + L-glutamine + D-ribulose 5-phosphate(2-) -> L-glutamate + 3 H2O + H+ + phosphate + Pyridoxal 5-phosphate | cytosol | 2.4.2.- | - | -
PYDAMK: Pyridoxamine Kinase | ATP + Pyridoxamine -> ADP + H+ + Pyridoxamine 5-phosphate | cytosol | 2.7.1.35 | WC5_RS05610 or WC5_RS01015 | -
PYAM5POr: Pyridoxamine 5-Phosphate Oxidase | H2O + O2 + Pyridoxamine 5-phosphate -> Hydrogen peroxide + Ammonium + Pyridoxal 5-phosphate | cytosol | 1.4.3.5 | WC5_RS05620 | -
PYDXNK: Pyridoxine Kinase | ATP + Pyridoxine -> ADP + H+ + Pyridoxine 5-phosphate | cytosol | 2.7.1.35 | WC5_RS01015 or WC5_RS05610 | -

Genes: WC5_RS11805, 1169321.3.3411.peg, 1169321.3.2793.peg, 1169321.3.3245.peg, 1169321.3.4349.peg, 1169321.3.325_4.peg, 1169321.3.4158_3.peg, 1169321.3.418_4.peg, 1169321.3.1996_6.peg, WC5_RS05620, WC5_RS05610, WC5_RS01015, 1169321.3.3247_11.peg, 1169321.3.4222_11.peg, 1169321.3.2643_16.peg